One subsystem of Path2Models BMID000000141479, a genome-scale metabolic model of Helicobacter pylori (strain J99 / ATCC 700824): 16 reactions and 20 genes.
The model assigns no subsystems; reactions are grouped by the KEGG pathway of their KEGG reaction, so a group may be only a fragment of its pathway. Arrows are two-way because the pipeline did not curate directions.

1. 1-Deoxy-D-xylulose-5-phosphate pyruvate-lyase (carboxylating), EC 2.2.1.7
   H(+) + pyruvate + D-glyceraldehyde 3-phosphate ⇌ CO(2) + 1-deoxy-D-xylulose 5-phosphate(2-)  (intracellular)
   Genes: jhp0328 or MetaCyc_GJB9_338_MONOMER

2. 1-Deoxy-D-xylulose-5-phosphate isomeroreductase, EC 1.1.1.267
   H(+) + NADPH + 1-deoxy-D-xylulose 5-phosphate(2-) ⇌ 2-C-methyl-D-erythritol 4-phosphate(2-) + NADP(+)  (intracellular)
   Genes: jhp0202 or MetaCyc_GJB9_209_MONOMER

3. CTP: 2-C-Methyl-D-erythritol 4-phosphate cytidylyltransferase, EC 2.7.7.60
   H(+) + diphosphate(3-) + 4-CDP-2-C-methyl-D-erythritol(2-) ⇌ H(+) + 2-C-methyl-D-erythritol 4-phosphate(2-) + CTP(3-)  (intracellular)
   Genes: jhp0404 or MetaCyc_GJB9_415_MONOMER

4. dimethyallyl diphosphate:NADP+ oxidoreductase, EC 1.17.1.2
   Dimethylallyl diphosphate + H2O + NADP(+) ⇌ H(+) + NADPH + 1-hydroxy-2-methyl-2-(E)-butenyl 4-diphosphate  (intracellular)
   Genes: jhp0981 or MetaCyc_GJB9_1006_MONOMER

5. (E)-4-hydroxy-3-methylbut-2-en-1-yl-diphosphate:oxidized ferredoxin oxidoreductase (hydrating), EC 1.17.7.1
   H(+) + 2-C-methyl-D-erythritol 2,4-cyclic diphosphate(2-) + 2 reduced ferredoxin ⇌ 2 oxidized ferredoxin + H2O + 1-hydroxy-2-methyl-2-(E)-butenyl 4-diphosphate  (intracellular)
   Genes: jhp0569 or MetaCyc_GJB9_580_MONOMER

6. R08210, EC 1.17.1.2
   Dimethylallyl diphosphate + H2O + NAD(+) ⇌ H(+) + NADH(2-) + 1-hydroxy-2-methyl-2-(E)-butenyl 4-diphosphate  (intracellular)
   Genes: jhp0981

7. isopentenyl-diphosphate:NAD(P)+ oxidoreductase, EC 1.17.1.2
   H2O + NADP(+) + Isopentenyl diphosphate ⇌ H(+) + NADPH + 1-hydroxy-2-methyl-2-(E)-butenyl 4-diphosphate  (intracellular)
   Genes: jhp0981 or MetaCyc_GJB9_1006_MONOMER

8. isopentenyl-diphosphate:NAD+ oxidoreductase, EC 1.17.1.2
   H2O + NAD(+) + Isopentenyl diphosphate ⇌ H(+) + NADH(2-) + 1-hydroxy-2-methyl-2-(E)-butenyl 4-diphosphate  (intracellular)
   Genes: jhp0981

9. ATP:4-(Cytidine 5'-diphospho)-2-C-methyl-D-erythritol 2-phosphotransferase, EC 2.7.1.148
   H(+) + 4-CDP-2-C-methyl-D-erythritol 2-phosphate + ADP ⇌ 4-CDP-2-C-methyl-D-erythritol(2-) + ATP  (intracellular)
   Genes: jhp1336 or MetaCyc_GJB9_1375_MONOMER

10. 2-Phospho-4-(cytidine 5'-diphospho)-2-C-methyl-D-erythritol CMP-lyase (cyclizing), EC 4.6.1.12
   4-CDP-2-C-methyl-D-erythritol 2-phosphate ⇌ 2-C-methyl-D-erythritol 2,4-cyclic diphosphate(2-) + CMP  (intracellular)
   Genes: jhp0404 or MetaCyc_GJB9_415_MONOMER

11. CAAX protease, EC 3.4.22.-, 3.4.24.84
   H2O + S-Farnesyl protein ⇌ a peptide + Protein C-terminal S-farnesyl-L-cysteine  (intracellular)
   Genes: jhp0999

12. Isopentenyl-diphosphate delta3-delta2-isomerase, EC 5.3.3.2
   Dimethylallyl diphosphate ⇌ Isopentenyl diphosphate  (intracellular)

13. GPPSYN-RXN, EC 2.5.1.1, 2.5.1.10, 2.5.1.29
   Dimethylallyl diphosphate + Isopentenyl diphosphate ⇌ Geranyl diphosphate + diphosphate(3-)  (intracellular)
   Genes: jhp0864 or MetaCyc_GJB9_1314_MONOMER

14. Geranyl-diphosphate:isopentenyl-diphosphate geranyltrans-transferase, EC 2.5.1.1, 2.5.1.10, 2.5.1.29
   Geranyl diphosphate + Isopentenyl diphosphate ⇌ diphosphate(3-) + Farnesyl diphosphate  (intracellular)
   Genes: jhp0864 or MetaCyc_GJB9_879_MONOMER or MetaCyc_GJB9_1314_MONOMER

15. (2E,6E)-farnesyl-diphosphate:isopentenyl-diphosphate cistransferase (adding 8 isopentenyl units), EC 2.5.1.31
   Farnesyl diphosphate + 8 Isopentenyl diphosphate ⇌ 8 diphosphate(3-) + Undecaprenyl diphosphate  (intracellular)
   Genes: jhp1142 or MetaCyc_GJB9_1178_MONOMER

16. (2E,6E)-farnesyl-diphosphate:isopentenyl-diphosphate farnesyltranstransferase (adding 5 isopentenyl units), EC 2.5.1.90
   Farnesyl diphosphate + 5 Isopentenyl diphosphate ⇌ 5 diphosphate(3-) + all-trans-Octaprenyl diphosphate  (intracellular)
   Genes: jhp0225 or MetaCyc_GJB9_233_MONOMER

Genes: jhp0328, MetaCyc_GJB9_338_MONOMER, jhp0202, MetaCyc_GJB9_209_MONOMER, jhp0404, MetaCyc_GJB9_415_MONOMER, jhp1336, MetaCyc_GJB9_1375_MONOMER, jhp0569, MetaCyc_GJB9_580_MONOMER, jhp0981, MetaCyc_GJB9_1006_MONOMER, jhp0864, MetaCyc_GJB9_1314_MONOMER, MetaCyc_GJB9_879_MONOMER, jhp1142, MetaCyc_GJB9_1178_MONOMER, jhp0225, MetaCyc_GJB9_233_MONOMER, jhp0999

Subsystem: Terpenoid backbone biosynthesis